EMBL GEMs Granulicatella adiacens ATCC 49175: Transport, Outer Membrane Porin
Organism: Granulicatella adiacens ATCC 49175
29 reactions.
The model file names no subsystems; reactions are grouped by the subsystem or pathway that their identifiers have in BiGG, VMH, KEGG or MetaCyc, so a group may be only a fragment of its pathway.

- (R)-Propane-1,2-diol [extracellular space] <-> (R)-Propane-1,2-diol [periplasm]. (R)-Propane-1,2-diol transport via diffusion (extracellular to periplasm), no gene assigned.
- 2',3'-Cyclic AMP [extracellular space] <-> 2',3'-Cyclic AMP [periplasm]. 23cAMP transport via diffusion (extracellular to periplasm), no gene assigned.
- 2',3'-Cyclic CMP [extracellular space] <-> 2',3'-Cyclic CMP [periplasm]. 23cCMP transport via diffusion (extracellular to periplasm), no gene assigned.
- 2',3'-Cyclic GMP [extracellular space] <-> 2',3'-Cyclic GMP [periplasm]. 23cGMP transport via diffusion (extracellular to periplasm), no gene assigned.
- 2',3'-Cyclic UMP [extracellular space] <-> 2',3'-Cyclic UMP [periplasm]. 23cUMP transport via diffusion (extracellular to periplasm), no gene assigned.
- N-Acetylmuramate [extracellular space] -> N-Acetylmuramate [periplasm]. N-acetylmuramate transport via diffusion (extracellular to periplasm), no gene assigned.
- Adenine [extracellular space] <-> Adenine [periplasm]. Adenine transport via diffusion (extracellular to periplasm), no gene assigned.
- Aminoimidazole-riboside [extracellular space] <-> Aminoimidazole-riboside [periplasm]. Aminoimidazole riboside transport via diffusion extracellular to periplasm, no gene assigned.
- L-Ascorbate [extracellular space] <-> L-Ascorbate [periplasm]. L-ascorbate transport via diffusion (extracellular to periplasm), no gene assigned.
- Cadmium [extracellular space] <-> Cadmium [periplasm]. Cadmium (Cd+2) transport via diffusion (extracellular to periplasm), no gene assigned.
- Citrate [extracellular space] <-> Citrate [periplasm]. Citrate transport via diffusion (extracellular to periplasm), no gene assigned.
- Chloride [extracellular space] <-> Chloride [periplasm]. Chloride (Cl-1) transport via diffusion (extracellular to periplasm), no gene assigned.
- Co2+ [extracellular space] <-> Co2+ [periplasm]. Cobalt (Co+2) transport via diffusion (extracellular to periplasm), no gene assigned.
- L-Cysteine [extracellular space] <-> L-Cysteine [periplasm]. L-cysteine transport via diffusion (extracellular to periplasm), no gene assigned.
- Cytidine [extracellular space] <-> Cytidine [periplasm]. Cytidine transport via diffusion (extracellular to periplasm), no gene assigned.
- Fe2+ [extracellular space] <-> Fe2+ [periplasm]. Iron (II) transport via diffusion (extracellular to periplasm), no gene assigned.
- D-Fructose [extracellular space] <-> D-Fructose [periplasm]. D-fructose transport via diffusion (extracellular to periplasm), no gene assigned.
- Guanosine [extracellular space] <-> Guanosine [periplasm]. Guanosine transport via diffusion (extracellular to periplasm), no gene assigned.
- H2O [extracellular space] <-> H2O [periplasm]. H2O transport via diffusion (extracellular to periplasm), spontaneous (no gene).
- Isocitrate [extracellular space] <-> Isocitrate [periplasm]. Citrate transport via diffusion extracellular to periplasm, no gene assigned.
- Potassium [extracellular space] <-> Potassium [periplasm]. Potassium transport via diffusion (extracellular to periplasm), no gene assigned.
- Melibiose [extracellular space] <-> Melibiose [periplasm]. Melibiose transport via diffusion (extracellular to periplasm), no gene assigned.
- Magnesium [extracellular space] <-> Magnesium [periplasm]. Magnesium (Mg+2) transport via diffusion (extracellular to periplasm), no gene assigned.
- Ammonium [extracellular space] <-> Ammonium [periplasm]. Ammonia transport via diffusion (extracellular to periplasm), spontaneous (no gene).
- Putrescine [extracellular space] <-> Putrescine [periplasm]. Putrescine transport via diffusion (extracellular to periplasm), no gene assigned.
- Raffinose [extracellular space] <-> Raffinose [periplasm]. Raffinose transport transport via diffusion extracellular to periplasm, no gene assigned.
- D-Ribose [extracellular space] <-> D-Ribose [periplasm]. Ribose transport via diffusion (extracellular to periplasm), no gene assigned.
- Sucrose [extracellular space] <-> Sucrose [periplasm]. Sucrose transport transport via diffusion (extracellular to periplasm), no gene assigned.
- Zinc [extracellular space] <-> Zinc [periplasm]. Zinc (Zn+2) transport via diffusion (extracellular to periplasm), no gene assigned.